Path2Models BMID000000141539: Biotin metabolism
Organism: Desulfurococcus kamchatkensis (strain 1221n / DSM 18924)
5 reactions and 4 genes.
The model assigns no subsystems; reactions are grouped by the KEGG pathway of their KEGG reaction, so a group may be only a fragment of its pathway. Arrows are two-way because the pipeline did not curate directions.

1. Biotinyl-5'-AMP:apo-[carboxylase] ligase (AMP-forming) (MNXR48741_i), EC 6.3.4.10, 6.3.4.11, 6.3.4.15, 6.3.4.9
   H(+) + AMP + Holo-[carboxylase] ⇌ biotinyl-5'-AMP + Apo-[carboxylase]  (intracellular)
   Genes: DKAM_RS03585

2. biotin:CoA ligase (AMP-forming) (MNXR934_i), EC 6.2.1.11, 6.3.4.10, 6.3.4.11, 6.3.4.15, 6.3.4.9
   H(+) + ATP + biotin ⇌ diphosphate(3-) + biotinyl-5'-AMP  (intracellular)
   Genes: DKAM_RS03585

3. dethiobiotin:sulfur sulfurtransferase (MNXR59220_i), EC 2.8.1.6
   2 H(+) + dethiobiotin(1-) + 2 S-adenosyl-L-methionine + 2 e(-) + a sulfur acceptor ⇌ biotin + 2 5'-deoxyadenosine + 2 L-methionine zwitterion  (intracellular)
   Genes: DKAM_RS00385

4. 3-hydroxyglutaryl-[acp]-methyl-ester:NADP+ oxidoreductase (MNXR61368_i), EC 1.1.1.100
   H(+) + NADPH + 3-Ketoglutaryl-[acp] methyl ester ⇌ NADP(+) + 3-Hydroxyglutaryl-[acp] methyl ester  (intracellular)
   Genes: DKAM_RS05280 or DKAM_RS06840

5. 3-hydroxypimeloyl-[acp]-methyl-ester:NADP+ oxidoreductase (MNXR61372_i), EC 1.1.1.100
   H(+) + NADPH + 3-Ketopimeloyl-[acp] methyl ester ⇌ NADP(+) + 3-Hydroxypimeloyl-[acp] methyl ester  (intracellular)
   Genes: DKAM_RS05280 or DKAM_RS06840